One subsystem of LLm2 (Chrats-Melkonian/mi_cheese), a genome-scale metabolic model of an organism or community that the file does not name: 3 reactions and 4 genes.
The model file names no subsystems; reactions are grouped by the subsystem or pathway that their identifiers have in BiGG, VMH, KEGG or MetaCyc, so a group may be only a fragment of its pathway.

reaction | equation | compartment | EC | gene rule | PMID
L-alanine dehydrogenase | L-Alanine + H2O + NAD+ -> H+ + NADH + Ammonium + Pyruvate | cytosol | 1.4.1.1 | CHCC6086_ID_11_232 or CHCC6086_ID_2_50 | -
Pyridoxal-5-phosphate synthase | Glyceraldehyde 3-phosphate + L-Glutamine + Alpha-D-Ribose 5-phosphate -> L-Glutamate + H+ + 3 H2O + Phosphate + Pyridoxal 5'-phosphate | cytosol | - | - | -
Ornithine transacetylase | N2-Acetyl-L-ornithine + L-Glutamate <-> N-Acetyl-L-glutamate + Ornithine | cytosol | 2.3.1.35 | CHCC6086_ID_23_53 or CHCC6086_ID_3_63 | -

Subsystem: Amino Acid Metabolism